One subsystem of Lactobacillus salivarius strain KLA006 (Tjmoutinho/Lactobacillus), a genome-scale metabolic model of Ligilactobacillus salivarius: 11 reactions and 15 genes.
The model file names no subsystems; reactions are grouped by the subsystem or pathway that their identifiers have in BiGG, VMH, KEGG or MetaCyc, so a group may be only a fragment of its pathway.

1. Succinate-semialdehyde:NADP+ oxidoreductase, EC 1.2.1.16, 1.2.1.79
   H2O + NADP + 4-Oxobutanoate => NADPH + Succinate + 2 H+  (cytosol)
   Genes: 1624__SBML_DOTWSBML_DOT__peg_._2015

2. N-Acetyl-L-aspartate amidohydrolase, EC 3.5.1.15
   H2O + N-Acetyl-L-aspartate <=> Acetate + L-Aspartate  (cytosol)
   Genes: 1624__SBML_DOTWSBML_DOT__peg_._1279

3. L-Aspartate:ammonia ligase (AMP-forming), EC 6.3.1.1, 6.3.5.4
   ATP + NH3 + L-Aspartate => PPi + AMP + 2 H+ + L-Asparagine  (cytosol)
   Genes: 1624__SBML_DOTWSBML_DOT__peg_._1737

4. L-Asparagine amidohydrolase, EC 3.5.1.1, 3.5.1.38
   H2O + L-Asparagine => NH3 + L-Aspartate  (cytosol)
   Genes: 1624__SBML_DOTWSBML_DOT__peg_._1634 or 1624__SBML_DOTWSBML_DOT__peg_._774

5. L-Aspartate:2-oxoglutarate aminotransferase, EC 2.6.1.1
   2-Oxoglutarate + L-Aspartate <=> L-Glutamate + Oxaloacetate  (cytosol)
   Genes: 1624__SBML_DOTWSBML_DOT__peg_._1824 or 1624__SBML_DOTWSBML_DOT__peg_._207 or 1624__SBML_DOTWSBML_DOT__peg_._331

6. L-Glutamate:ammonia ligase (ADP-forming), EC 6.3.1.2
   ATP + NH3 + L-Glutamate => ADP + Phosphate + L-Glutamine + H+  (cytosol)
   Genes: 1624__SBML_DOTWSBML_DOT__peg_._103

7. L-Glutamate:NADP+ oxidoreductase (deaminating), EC 1.4.1.3, 1.4.1.4
   H2O + NADP + L-Glutamate <=> NADPH + NH3 + 2-Oxoglutarate + H+  (cytosol)
   Genes: 1624__SBML_DOTWSBML_DOT__peg_._2016

8. L-Citrulline:L-aspartate ligase (AMP-forming), EC 6.3.4.5
   ATP + L-Aspartate + Citrulline <=> PPi + AMP + 2 H+ + L-Argininosuccinate  (cytosol)
   Genes: 1624__SBML_DOTWSBML_DOT__peg_._1895 or 1624__SBML_DOTWSBML_DOT__peg_._202

9. 2-(Nomega-L-arginino)succinate arginine-lyase (fumarate-forming), EC 4.3.2.1
   L-Argininosuccinate <=> L-Arginine + Fumarate  (cytosol)
   Genes: 1624__SBML_DOTWSBML_DOT__peg_._1896 or 1624__SBML_DOTWSBML_DOT__peg_._203

10. Succinate-semialdehyde:NAD+ oxidoreductase, EC 1.2.1.16, 1.2.1.24
   H2O + NAD + 4-Oxobutanoate => NADH + Succinate + 2 H+  (cytosol)
   Genes: 1624__SBML_DOTWSBML_DOT__peg_._2015

11. Carbon-dioxide:ammonia ligase (ADP-forming,carbamate-phosphorylating), EC 6.3.4.16, 6.3.4.16-
   H2O + 2 ATP + CO2 + NH3 <=> 2 ADP + Phosphate + 3 H+ + Carbamoylphosphate  (cytosol)
   Genes: 1624__SBML_DOTWSBML_DOT__peg_._1884

Genes: 1624__SBML_DOTWSBML_DOT__peg_._2015, 1624__SBML_DOTWSBML_DOT__peg_._1896, 1624__SBML_DOTWSBML_DOT__peg_._203, 1624__SBML_DOTWSBML_DOT__peg_._1279, 1624__SBML_DOTWSBML_DOT__peg_._1737, 1624__SBML_DOTWSBML_DOT__peg_._103, 1624__SBML_DOTWSBML_DOT__peg_._1884, 1624__SBML_DOTWSBML_DOT__peg_._2016, 1624__SBML_DOTWSBML_DOT__peg_._1824, 1624__SBML_DOTWSBML_DOT__peg_._207, 1624__SBML_DOTWSBML_DOT__peg_._331, 1624__SBML_DOTWSBML_DOT__peg_._1895, 1624__SBML_DOTWSBML_DOT__peg_._202, 1624__SBML_DOTWSBML_DOT__peg_._1634, 1624__SBML_DOTWSBML_DOT__peg_._774

Subsystem: Alanine, aspartate and glutamate metabolism